One subsystem of ecModel_batch (SysBioChalmers/EnzymeConstrained_humanModels), a genome-scale metabolic model of Homo sapiens: 12 reactions and 9 genes.

- (13Z)-eicosenoyl-CoA + O2 -> pmet_HMR_3356 in the peroxisome. (arm), encoded by ACOX3 or ACOX1.
- 12.8601 prot_O15254 [extracellular] + pmet_HMR_3356 [peroxisome] -> H2O2 [peroxisome] + trans,cis-2,13-eicosadienoyl-CoA [peroxisome]. (No1), encoded by ACOX3.
- H2O [peroxisome] + trans,cis-2,13-eicosadienoyl-CoA [peroxisome] + 1.5288e-07 prot_P40939 [extracellular] + 1.5288e-07 prot_Q08426 [extracellular] + 1.5288e-07 prot_O75521 [extracellular] + 1.5288e-07 prot_P42126 [extracellular] -> 3(S)-hydroxy-13-cis-eicosenoyl-CoA [peroxisome]. (No1), encoded by HADHA and EHHADH and ECI1 and ECI2.
- 3(S)-hydroxy-13-cis-eicosenoyl-CoA [peroxisome] + NAD+ [peroxisome] + 1.5288e-07 prot_Q08426 [extracellular] + 1.5288e-07 prot_P09110 [extracellular] + 1.5288e-07 prot_P51659 [extracellular] -> 3-oxo-13-cis-eicosenoyl-CoA [peroxisome] + H+ [peroxisome] + NADH [peroxisome]. (No1), encoded by ACAA1 and EHHADH and HSD17B4.
- 3-oxo-13-cis-eicosenoyl-CoA [peroxisome] + CoA [peroxisome] + 1.8769e-05 prot_P09110 [extracellular] + 1.8769e-05 prot_Q9ULV0 [extracellular] -> acetyl-CoA [peroxisome] + cis-vaccenoyl-CoA [peroxisome]. (No1), encoded by ACAA1 and MYO5B.
- cis-vaccenoyl-CoA + O2 -> pmet_HMR_3360 in the peroxisome. (arm), encoded by ACOX3 or ACOX1.
- 12.8601 prot_O15254 [extracellular] + pmet_HMR_3360 [peroxisome] -> H2O2 [peroxisome] + trans,cis-octadeca-2,11-dienoyl-CoA [peroxisome]. (No1), encoded by ACOX3.
- H2O [peroxisome] + trans,cis-octadeca-2,11-dienoyl-CoA [peroxisome] + 1.5288e-07 prot_P40939 [extracellular] + 1.5288e-07 prot_Q08426 [extracellular] + 1.5288e-07 prot_O75521 [extracellular] + 1.5288e-07 prot_P42126 [extracellular] -> (S)-3-hydroxy-11-cis-octadecenoyl-CoA [peroxisome]. (No1), encoded by HADHA and EHHADH and ECI1 and ECI2.
- (S)-3-hydroxy-11-cis-octadecenoyl-CoA [peroxisome] + NAD+ [peroxisome] + 1.5288e-07 prot_Q08426 [extracellular] + 1.5288e-07 prot_P09110 [extracellular] + 1.5288e-07 prot_P51659 [extracellular] -> 3-oxo-11-cis-octadecenoyl-CoA [peroxisome] + H+ [peroxisome] + NADH [peroxisome]. (No1), encoded by ACAA1 and EHHADH and HSD17B4.
- 3-oxo-11-cis-octadecenoyl-CoA [peroxisome] + CoA [peroxisome] + 1.8769e-05 prot_P09110 [extracellular] + 1.8769e-05 prot_Q9ULV0 [extracellular] -> acetyl-CoA [peroxisome] + palmitoleoyl-CoA [peroxisome]. (No1), encoded by ACAA1 and MYO5B.
- 12.8601 prot_Q15067 [extracellular] + pmet_HMR_3360 [peroxisome] -> H2O2 [peroxisome] + trans,cis-octadeca-2,11-dienoyl-CoA [peroxisome]. (No2), encoded by ACOX1.
- 12.8601 prot_Q15067 [extracellular] + pmet_HMR_3356 [peroxisome] -> H2O2 [peroxisome] + trans,cis-2,13-eicosadienoyl-CoA [peroxisome]. (No2), encoded by ACOX1.

Genes: ACOX3, ACOX1, HADHA, EHHADH, ECI1, ECI2, ACAA1, HSD17B4, MYO5B

Subsystem: Beta oxidation of unsaturated fatty acids (n-7) (peroxisomal)